Cholesterol metabolism in Aeromonas hydrophila ML09 119
Subsystem of AGORA2 Aeromonas hydrophila ML09 119, a genome-scale metabolic model of Aeromonas hydrophila ML09 119, version 2.01. It holds 5 reactions and 4 genes.

reaction | equation | compartment | EC | gene rule | PMID
DMATT: Dimethylallyltranstransferase | Dimethylallyl diphosphate + Isopentenyl diphosphate -> Geranyl diphosphate + Diphosphate | cytosol | 2.5.1.1 | AHML_RS04760 and unknown gene and AHML_RS17725 and unknown gene | -
GRTT: Geranyltranstransferase | Geranyl diphosphate + Isopentenyl diphosphate -> Farnesyl diphosphate + Diphosphate | cytosol | 2.5.1.10 | (AHML_RS17725 and AHML_RS04760 and unknown genes or AHML_RS17725 | -
FRTT: Farnesyltranstransferase | Farnesyl diphosphate + Isopentenyl diphosphate -> 2-trans,6-trans,10-trans-geranylgeranyl diphosphate(3-) + Diphosphate | cytosol | 2.5.1.29 | AHML_RS04760 | -
FT: Farnesyltranstransferase (Trans, Trans, Cis-Geranylgeranyl Diphosphate-Generating) | Farnesyl diphosphate + Isopentenyl diphosphate -> Diphosphate + trans,trans,cis-Geranylgeranyl diphosphate | cytosol | 2.5.1.- | AHML_RS06295 | -
SQLE: Squalene epoxidase (nad[c]) | H+ + NADH + O2 + squalene -> (S)-2,3-epoxysqualene + H2O + NAD+ | cytosol | - | WP_016350066.1 | -